423212.4 (emmamglass/PATHGENN): Folate biosynthesis
Organism: Legionella pneumophila 2300/99 Alcoy
16 reactions and 13 genes.
The model file names no subsystems; reactions are grouped by the subsystem or pathway that their identifiers have in BiGG, VMH, KEGG or MetaCyc, so a group may be only a fragment of its pathway.
The model names genes by KEGG entries, such as lpc:LPC_0979. These are probably homologs, not this organism's own genes.

1. Aminodeoxychorismate Synthase, EC 2.6.1.85
   L-Glutamine + Chorismate <-> ADC + L-Glutamate  (cytosol)
   Genes: lpc:LPC_0979

2. 7,8-dihydrofolate synthetase, EC 6.3.2.12, 6.3.2.17
   Dihydropteroate + ATP + L-Glutamate -> ADP + Phosphate + H+ + Dihydrofolate  (cytosol)
   Genes: lpc:LPC_0758

3. Aminodeoxychorismate Lyase, EC 4.1.3.38
   ADC -> ABEE + Pyruvate + H+  (cytosol)
   Genes: lpc:LPC_2707

4. (2-amino-4-hydroxy-7,8-dihydropteridin-6-yl)methyl-diphosphate:4-aminobenzoate 2-amino-4-hydroxydihydropteridine-6-methenyltransferase, EC 2.5.1.15
   ABEE + 2-Amino-4-hydroxy-6-hydroxymethyl-7-8-dihydropteridinediphosphate -> PPi + Dihydropteroate  (cytosol)
   Genes: lpc:LPC_3081

5. 2-Amino-4-hydroxy-6-hydroxymethyl-7,8-dihydropteridine:4-, EC 2.5.1.15
   ABEE + 6-hydroxymethyl dihydropterin <-> H2O + Dihydropteroate  (cytosol)
   Genes: lpc:LPC_3081

6. Gtp 8,9-Hydrolase, EC 3.5.4.16
   H2O + GTP -> Formamidopyrimidine nucleoside triphosphate + H+  (cytosol)
   Genes: euu:ADJ67_04210 or lpo:LPO_3057

7. Formamidopyrimidine Nucleoside Triphosphate Amidohydrolase, EC 3.5.4.16
   H2O + Formamidopyrimidine nucleoside triphosphate <-> 2,5-Diaminopyrimidine nucleoside triphosphate + Formate + H+  (cytosol)
   Genes: euu:ADJ67_04210 or lpo:LPO_3057

8. 2,5-Diaminopyrimidine Nucleoside Triphosphate Mutase, EC 3.5.4.16
   2,5-Diaminopyrimidine nucleoside triphosphate <-> 2,5-Diamino-6-(5'-triphosphoryl-3',4'-trihydroxy-2'-oxopentyl)- amino-4-oxopyrimidine  (cytosol)
   Genes: euu:ADJ67_04210 or lpo:LPO_3057

9. 2-Amino-4-Hydroxy-6-(Erythro-1,2,3-Trihydroxypropyl) Dihydropteridine Triphosphate Hydrolase, EC 3.5.4.16
   2,5-Diamino-6-(5'-triphosphoryl-3',4'-trihydroxy-2'-oxopentyl)- amino-4-oxopyrimidine -> H2O + 7,8-Dihydroneopterin 3'-triphosphate  (cytosol)
   Genes: euu:ADJ67_04210 or lpo:LPO_3057

10. Dihydroneopterin triphosphate pyrophosphatase, EC 3.6.1.-, 3.6.1.67
   7,8-Dihydroneopterin 3'-triphosphate + H2O -> Dihydroneopterin phosphate + PPi + H+  (cytosol)
   Genes: cif:AL515_14090

11. 2-Amino-4-Hydroxy-6-(Erythro-1,2,3-Trihydroxypropyl) Dihydropteridine Triphosphate Phosphohydrolase (Alkaline Optimum), EC 3.1.3.1
   3 H2O + 7,8-Dihydroneopterin 3'-triphosphate -> Dihydroneopterin + 3 Phosphate + 2 H+  (cytosol)
   Genes: lpf:lpl2511 or llm:llmg_1854

12. Dihydroneopterin Aldolase, EC 4.1.2.25
   Dihydroneopterin <-> Glycolaldehyde + 6-hydroxymethyl dihydropterin  (cytosol)
   Genes: lph:LPV_2333

13. 2-amino-4-hydroxy-6-hydroxymethyldihydropteridine diphosphokinase, EC 2.7.6.3
   6-hydroxymethyl dihydropterin + ATP <-> 2-Amino-4-hydroxy-6-hydroxymethyl-7-8-dihydropteridinediphosphate + AMP + 2 H+  (cytosol)
   Genes: lpc:LPC_0960

14. 2-Amino-4-Hydroxy-6-(Erythro-1,2,3-Trihydroxypropyl) Dihydropteridine Triphosphate Lyase, EC 4.2.3.12
   7,8-Dihydroneopterin 3'-triphosphate <-> 6-Pyruvoyltetrahydropterin + Triphosphate  (cytosol)
   Genes: lpc:LPC_3150

15. 7,8-Dihydroneopterin 3'-Triphosphate Acetaldehyde-Lyase (6-Carboxy-5,6,7,8-Tetrahydropterin And Triphosphate-Forming), EC 4.1.2.50
   H2O + 7,8-Dihydroneopterin 3'-triphosphate <-> 2-amino-4-oxo-3,4,5,6,7,8-hexahydropteridine-6-carboxylate + H+ + Acetaldehyde + Triphosphate  (cytosol)
   Genes: lpc:LPC_3150

16. 7-carboxy-7-carbaguanine:ammonia ligase (ADP-forming), EC 6.3.4.20
   2-amino-4-oxo-4,7-dihydro-3H-pyrrolo[2,3-d]pyrimidine-5-carboxylate + ATP + NH3 -> 7-Cyano-7-deazaguanine + H2O + ADP + Phosphate + H+  (cytosol)
   Genes: lpc:LPC_3172